One subsystem of Path2Models BMID000000141577, a genome-scale metabolic model of Bordetella bronchiseptica (strain ATCC BAA-588 / NCTC 13252 / RB50): 9 reactions and 11 genes.
The model assigns no subsystems; reactions are grouped by the KEGG pathway of their KEGG reaction, so a group may be only a fragment of its pathway. Arrows are two-way because the pipeline did not curate directions.

reaction | equation | compartment | EC | gene rule | PMID
D-glyceraldehyde-3-phosphate aldose-ketose-isomerase | glycerone phosphate ⇌ D-glyceraldehyde 3-phosphate | intracellular | 5.3.1.1 | BB3876 or MetaCyc_BB3876_MONOMER | -
1D-myo-Inositol 4-phosphate phosphohydrolase | H2O + 1D-myo-inositol 4-phosphate(2-) ⇌ myo-inositol + phosphate | intracellular | 3.1.3.25 | BB1729 or BB4174 or MetaCyc_BB1729_MONOMER | -
1D-myo-Inositol 3-phosphate phosphohydrolase | H2O + 1D-myo-inositol 3-phosphate(2-) ⇌ myo-inositol + phosphate | intracellular | 3.1.3.25 | BB1729 or BB4174 or MetaCyc_BB4174_MONOMER or MetaCyc_BB1805_MONOMER | -
1D-myo-Inositol 1-phosphate phosphohydrolase | H2O + 1D-myo-inositol 1-phosphate(2-) ⇌ myo-inositol + phosphate | intracellular | 3.1.3.25 | BB1729 or BB4174 or MetaCyc_BB4174_MONOMER or MetaCyc_BB1805_MONOMER or MetaCyc_BB1729_MONOMER | -
1-Phosphatidyl-D-myo-inositol inositolphosphohydrolase | H2O + a 1-phosphatidyl-1D-myo-inositol ⇌ 1,2-diacyl-sn-glycerol + 1D-myo-inositol 1-phosphate(2-) | intracellular | 3.1.4.3, 4.6.1.13 | BB3406 | -
1-Phosphatidyl-1D-myo-inositol-4,5-bisphosphate inositoltrisphosphohydrolase | H2O + 1-phosphatidyl-1D-myo-inositol 3,4-bisphosphate ⇌ H(+) + 1D-myo-inositol 1,4,5-trisphosphate + 1,2-diacyl-sn-glycerol | intracellular | 3.1.4.11 | - | -
1D-myo-inositol-3-phosphate lyase (isomerizing) | beta-D-glucose 6-phosphate(2-) ⇌ 1D-myo-inositol 3-phosphate(2-) | intracellular | 5.5.1.4 | - | -
3-Oxopropanoate:NAD+ oxidoreductase (decarboxylating, CoA-acetylating) | CoA + 3-oxopropanoate + NAD(+) ⇌ NADH(2-) + CO(2) + acetyl-CoA(4-) | intracellular | 1.2.1.-, 1.2.1.18, 1.2.1.27 | BB0868 or BB2936 or BB3732 | -
3-Oxopropanoate:NADP+ oxidoreductase (decarboxylating, CoA-acetylating) | CO(2) + acetyl-CoA(4-) + NADPH ⇌ CoA + 3-oxopropanoate + NADP(+) | intracellular | 1.2.1.-, 1.2.1.18 | BB0868 or BB2936 or BB3732 | -

Subsystem: Inositol phosphate metabolism